# Fatty acid biosynthesis - Corynebacterium diphtheriae HC04
KEGG pathway cda00061
Organism: Corynebacterium diphtheriae HC04 (Prokaryotes > Bacteria > Actinomycetota > Corynebacterium)
The steps and any description are KEGG's general ones. This genome's genes are matched to them by orthology.
Class: Metabolism > Lipid metabolism

[Fatty acid biosynthesis, elongation (module M00083, complete in this genome)]
(1) Acetyl-[acyl-carrier protein] + Malonyl-[acyl-carrier protein] => Acetoacetyl-[acp]. Acetyl-[acyl-carrier protein] + Malonyl-[acyl-carrier protein] <=> Acetoacetyl-[acp] + CO2 + Acyl-carrier protein (R04355, EC 2.3.1.-). Catalysed by fatty acid synthase, bacteria type: fas (CDHC04_1727).
(2) Acetoacetyl-[acp] <=> (3R)-3-Hydroxybutanoyl-[acyl-carrier protein]. (3R)-3-Hydroxybutanoyl-[acyl-carrier protein] + NADP+ <=> Acetoacetyl-[acp] + NADPH + H+ (R04533, EC 2.3.1.-). Catalysed by fatty acid synthase, bacteria type: fas.
(3) (3R)-3-Hydroxybutanoyl-[acyl-carrier protein] <=> But-2-enoyl-[acyl-carrier protein]. (3R)-3-Hydroxybutanoyl-[acyl-carrier protein] <=> But-2-enoyl-[acyl-carrier protein] + H2O (R04428, EC 2.3.1.-). Catalysed by fatty acid synthase, bacteria type: fas.
(4) But-2-enoyl-[acyl-carrier protein] <=> Butyryl-[acp]. Butyryl-[acp] + NAD+ <=> But-2-enoyl-[acyl-carrier protein] + NADH + H+ (R04429, EC 2.3.1.-). Catalysed by fatty acid synthase, bacteria type: fas.
(5) Butyryl-[acp] + Malonyl-[acyl-carrier protein] => 3-Oxohexanoyl-[acp]. Butyryl-[acp] + Malonyl-[acyl-carrier protein] <=> 3-Oxohexanoyl-[acp] + CO2 + Acyl-carrier protein (R04952, EC 2.3.1.-). Catalysed by fatty acid synthase, bacteria type: fas.
(6) 3-Oxohexanoyl-[acp] <=> (3R)-3-Hydroxyhexanoyl-[acyl-carrier protein]. (3R)-3-Hydroxyhexanoyl-[acyl-carrier protein] + NADP+ <=> 3-Oxohexanoyl-[acp] + NADPH + H+ (R04953, EC 2.3.1.-). Catalysed by fatty acid synthase, bacteria type: fas.
(7) (3R)-3-Hydroxyhexanoyl-[acyl-carrier protein] <=> trans-Hex-2-enoyl-[acp]. (3R)-3-Hydroxyhexanoyl-[acyl-carrier protein] <=> trans-Hex-2-enoyl-[acp] + H2O (R04954, EC 2.3.1.-). Catalysed by fatty acid synthase, bacteria type: fas.
(8) trans-Hex-2-enoyl-[acp] <=> Hexanoyl-[acp]. Hexanoyl-[acp] + NAD+ <=> trans-Hex-2-enoyl-[acp] + NADH + H+ (R04955, EC 2.3.1.-). Catalysed by fatty acid synthase, bacteria type: fas.
(9) Hexanoyl-[acp] + Malonyl-[acyl-carrier protein] => 3-Oxooctanoyl-[acp]. Hexanoyl-[acp] + Malonyl-[acyl-carrier protein] <=> 3-Oxooctanoyl-[acp] + CO2 + Acyl-carrier protein (R04957, EC 2.3.1.-). Catalysed by fatty acid synthase, bacteria type: fas.
(10) 3-Oxooctanoyl-[acp] <=> (3R)-3-Hydroxyoctanoyl-[acyl-carrier protein]. (3R)-3-Hydroxyoctanoyl-[acyl-carrier protein] + NADP+ <=> 3-Oxooctanoyl-[acp] + NADPH + H+ (R04536, EC 2.3.1.-). Catalysed by fatty acid synthase, bacteria type: fas.
(11) (3R)-3-Hydroxyoctanoyl-[acyl-carrier protein] <=> trans-Oct-2-enoyl-[acp]. (3R)-3-Hydroxyoctanoyl-[acyl-carrier protein] <=> trans-Oct-2-enoyl-[acp] + H2O (R04537, EC 2.3.1.-). Catalysed by fatty acid synthase, bacteria type: fas.
(12) trans-Oct-2-enoyl-[acp] <=> Octanoyl-[acp]. Octanoyl-[acp] + NAD+ <=> trans-Oct-2-enoyl-[acp] + NADH + H+ (R04958, EC 2.3.1.-). Catalysed by fatty acid synthase, bacteria type: fas.
(13) Octanoyl-[acp] + Malonyl-[acyl-carrier protein] => 3-Oxodecanoyl-[acp]. Octanoyl-[acp] + Malonyl-[acyl-carrier protein] <=> 3-Oxodecanoyl-[acp] + CO2 + Acyl-carrier protein (R04960, EC 2.3.1.-). Catalysed by fatty acid synthase, bacteria type: fas.
(14) 3-Oxodecanoyl-[acp] <=> (3R)-3-Hydroxydecanoyl-[acyl-carrier protein]. (3R)-3-Hydroxydecanoyl-[acyl-carrier protein] + NADP+ <=> 3-Oxodecanoyl-[acp] + NADPH (R04534, EC 2.3.1.-). Catalysed by fatty acid synthase, bacteria type: fas.
(15) (3R)-3-Hydroxydecanoyl-[acyl-carrier protein] <=> trans-Dec-2-enoyl-[acp]. (3R)-3-Hydroxydecanoyl-[acyl-carrier protein] <=> trans-Dec-2-enoyl-[acp] + H2O (R04535, EC 2.3.1.-). Catalysed by fatty acid synthase, bacteria type: fas.
(16) trans-Dec-2-enoyl-[acp] <=> Decanoyl-[acp]. Decanoyl-[acp] + NAD+ <=> trans-Dec-2-enoyl-[acp] + NADH + H+ (R04961, EC 2.3.1.-). Catalysed by fatty acid synthase, bacteria type: fas.
(17) Decanoyl-[acp] + Malonyl-[acyl-carrier protein] => 3-Oxododecanoyl-[acp]. Decanoyl-[acp] + Malonyl-[acyl-carrier protein] <=> 3-Oxododecanoyl-[acp] + CO2 + Acyl-carrier protein (R04963, EC 2.3.1.-). Catalysed by fatty acid synthase, bacteria type: fas.
(18) 3-Oxododecanoyl-[acp] <=> (3R)-3-Hydroxydodecanoyl-[acyl-carrier protein]. (3R)-3-Hydroxydodecanoyl-[acyl-carrier protein] + NADP+ <=> 3-Oxododecanoyl-[acp] + NADPH + H+ (R04964, EC 2.3.1.-). Catalysed by fatty acid synthase, bacteria type: fas.
(19) (3R)-3-Hydroxydodecanoyl-[acyl-carrier protein] <=> trans-Dodec-2-enoyl-[acp]. (3R)-3-Hydroxydodecanoyl-[acyl-carrier protein] <=> trans-Dodec-2-enoyl-[acp] + H2O (R04965, EC 2.3.1.-). Catalysed by fatty acid synthase, bacteria type: fas.
(20) trans-Dodec-2-enoyl-[acp] <=> Dodecanoyl-[acyl-carrier protein]. Dodecanoyl-[acyl-carrier protein] + NAD+ <=> trans-Dodec-2-enoyl-[acp] + NADH + H+ (R04724, EC 2.3.1.-). Catalysed by fatty acid synthase, bacteria type: fas.
(21) Dodecanoyl-[acyl-carrier protein] + Malonyl-[acyl-carrier protein] => 3-Oxotetradecanoyl-[acp]. Dodecanoyl-[acyl-carrier protein] + Malonyl-[acyl-carrier protein] <=> 3-Oxotetradecanoyl-[acp] + CO2 + Acyl-carrier protein (R04726, EC 2.3.1.-). Catalysed by fatty acid synthase, bacteria type: fas.
(22) 3-Oxotetradecanoyl-[acp] <=> (3R)-3-Hydroxytetradecanoyl-[acyl-carrier protein]. (3R)-3-Hydroxytetradecanoyl-[acyl-carrier protein] + NADP+ <=> 3-Oxotetradecanoyl-[acp] + NADPH + H+ (R04566, EC 2.3.1.-). Catalysed by fatty acid synthase, bacteria type: fas.
(23) (3R)-3-Hydroxytetradecanoyl-[acyl-carrier protein] <=> trans-Tetradec-2-enoyl-[acp]. (3R)-3-Hydroxytetradecanoyl-[acyl-carrier protein] <=> trans-Tetradec-2-enoyl-[acp] + H2O (R04568, EC 2.3.1.-). Catalysed by fatty acid synthase, bacteria type: fas.
(24) trans-Tetradec-2-enoyl-[acp] <=> Tetradecanoyl-[acp]. Tetradecanoyl-[acp] + NAD+ <=> trans-Tetradec-2-enoyl-[acp] + NADH + H+ (R04966, EC 2.3.1.-). Catalysed by fatty acid synthase, bacteria type: fas.
(25) Tetradecanoyl-[acp] + Malonyl-[acyl-carrier protein] => 3-Oxohexadecanoyl-[acp]. Tetradecanoyl-[acp] + Malonyl-[acyl-carrier protein] <=> 3-Oxohexadecanoyl-[acp] + CO2 + Acyl-carrier protein (R04968, EC 2.3.1.-). Catalysed by fatty acid synthase, bacteria type: fas.
(26) 3-Oxohexadecanoyl-[acp] <=> (3R)-3-Hydroxypalmitoyl-[acyl-carrier protein]. (3R)-3-Hydroxypalmitoyl-[acyl-carrier protein] + NADP+ <=> 3-Oxohexadecanoyl-[acp] + NADPH + H+ (R04543, EC 2.3.1.-). Catalysed by fatty acid synthase, bacteria type: fas.
(27) (3R)-3-Hydroxypalmitoyl-[acyl-carrier protein] <=> trans-Hexadec-2-enoyl-[acp]. (3R)-3-Hydroxypalmitoyl-[acyl-carrier protein] <=> trans-Hexadec-2-enoyl-[acp] + H2O (R04544, EC 2.3.1.-). Catalysed by fatty acid synthase, bacteria type: fas.
(28) trans-Hexadec-2-enoyl-[acp] <=> Hexadecanoyl-[acp]. Hexadecanoyl-[acp] + NAD+ <=> trans-Hexadec-2-enoyl-[acp] + NADH + H+ (R04969, EC 2.3.1.-). Catalysed by fatty acid synthase, bacteria type: fas.

[Fatty acid biosynthesis, initiation (module M00082, partly present)]
(1) Acetyl-CoA <=> Malonyl-CoA. ATP + Acetyl-CoA + HCO3- <=> ADP + Orthophosphate + Malonyl-CoA (R00742, EC 6.4.1.2). Catalysed by acetyl-CoA/propionyl-CoA/long-chain acyl-CoA carboxylase, biotin carboxylase, biotin carboxyl carrier protein: accBC (CDHC04_0556).
(2) Malonyl-CoA => Malonyl-[acyl-carrier protein]. Malonyl-CoA + Acyl-carrier protein <=> CoA + Malonyl-[acyl-carrier protein] (R01626, EC 2.3.1.-). Catalysed by fatty acid synthase, bacteria type: fas.
(3) From the substrate of step 1: Acetyl-CoA => Acetyl-[acyl-carrier protein]. Acetyl-CoA + Acyl-carrier protein <=> CoA + Acetyl-[acyl-carrier protein] (R01624, EC 2.3.1.-). Catalysed by fatty acid synthase, bacteria type: fas.
(4) Acetyl-[acyl-carrier protein] + Malonyl-[acyl-carrier protein] => Acetoacetyl-[acp]. Reaction R04355 (fas), as in step 1 of module M00083.
  Alternative to steps 3-4: Acetyl-CoA + Malonyl-[acyl-carrier protein] => Acetoacetyl-[acp]. Acetyl-CoA + Malonyl-[acyl-carrier protein] <=> Acetoacetyl-[acp] + CoA + CO2 (R10707, EC 2.3.1.180). Catalysed by 3-oxoacyl-[acyl-carrier-protein] synthase III: fabH (CDHC04_1679).

[Further reactions]
  Hexadecanoic acid => Palmitoyl-CoA. ATP + Hexadecanoic acid + CoA <=> AMP + Palmitoyl-CoA + Diphosphate (R01280, EC 6.2.1.3). Catalysed by long-chain-fatty-acid---CoA ligase: fadD6 (CDHC04_0296), fadD7 (CDHC04_0297), fadD2 (CDHC04_1622).
  Hexadecanoyl-[acp] + Malonyl-[acyl-carrier protein] => 3-Oxostearoyl-[acp]. Hexadecanoyl-[acp] + Malonyl-[acyl-carrier protein] <=> 3-Oxostearoyl-[acp] + Acyl-carrier protein + CO2 (R07762, EC 2.3.1.-). Catalysed by fatty acid synthase, bacteria type: fas.
  3-Oxostearoyl-[acp] <=> (3R)-3-Hydroxyoctadecanoyl-[acyl-carrier protein]. 3-Oxostearoyl-[acp] + NADPH + H+ <=> (3R)-3-Hydroxyoctadecanoyl-[acyl-carrier protein] + NADP+ (R07763, EC 2.3.1.-). Catalysed by fatty acid synthase, bacteria type: fas.
  (3R)-3-Hydroxyoctadecanoyl-[acyl-carrier protein] <=> (2E)-Octadecenoyl-[acp]. (3R)-3-Hydroxyoctadecanoyl-[acyl-carrier protein] <=> (2E)-Octadecenoyl-[acp] + H2O (R07764, EC 2.3.1.-). Catalysed by fatty acid synthase, bacteria type: fas.
  (2E)-Octadecenoyl-[acp] <=> Octadecanoyl-[acyl-carrier protein]. (2E)-Octadecenoyl-[acp] + NADH + H+ <=> Octadecanoyl-[acyl-carrier protein] + NAD+ (R07765, EC 2.3.1.-). Catalysed by fatty acid synthase, bacteria type: fas.
  Hexadecanoyl-[acp] => Palmitoyl-CoA. Hexadecanoyl-[acp] + CoA <=> Palmitoyl-CoA + Acyl-carrier protein (R10700, EC 2.3.1.-). Catalysed by fatty acid synthase, bacteria type: fas.
  Long-chain fatty acid => Long-chain acyl-CoA. ATP + Long-chain fatty acid + CoA <=> AMP + Diphosphate + Long-chain acyl-CoA (R00390, EC 6.2.1.3). Catalysed by long-chain-fatty-acid---CoA ligase: fadD6, fadD7, fadD2.
  Malonyl-CoA + Acetyl-CoA => Long-chain acyl-CoA. Acetyl-CoA + n Malonyl-CoA + n NADPH + n NADH + 2n H+ <=> Long-chain acyl-CoA + n CoA + n CO2 + n NADP+ + n NAD+ + n H2O (R12328, EC 2.3.1.-). Catalysed by fatty acid synthase, bacteria type: fas.

[Other genes on the map]
  acpM (CDHC04_1590): acyl carrier protein [K02078]

[Compounds on the reference map, across all species]
Acetyl-CoA; Malonyl-CoA; Palmitoyl-CoA; Acyl-[acyl-carrier protein]; Acyl-carrier protein; Hexadecanoic acid; Malonate; Long-chain fatty acid; 3-Oxoacyl-[acyl-carrier protein]; trans-2,3-Dehydroacyl-[acyl-carrier protein]; (9Z)-Octadecenoic acid; Oleoyl-[acyl-carrier protein]; Malonyl-[acyl-carrier protein]; (3R)-3-Hydroxyacyl-[acyl-carrier protein]; Octadecanoic acid; Decanoic acid; Dodecanoic acid; Long-chain acyl-CoA; Acetyl-[acyl-carrier protein]; Octadecanoyl-[acyl-carrier protein]; cis-Dec-3-enoyl-[acp]; But-2-enoyl-[acyl-carrier protein]; (3R)-3-Hydroxybutanoyl-[acyl-carrier protein]; (3R)-3-Hydroxydecanoyl-[acyl-carrier protein]; (3R)-3-Hydroxyoctanoyl-[acyl-carrier protein]; (3R)-3-Hydroxypalmitoyl-[acyl-carrier protein]; (3R)-3-Hydroxytetradecanoyl-[acyl-carrier protein]; Dodecanoyl-[acyl-carrier protein]; Acetoacetyl-[acp]; Butyryl-[acp]; 3-Oxohexanoyl-[acp]; (3R)-3-Hydroxyhexanoyl-[acyl-carrier protein]; trans-Hex-2-enoyl-[acp]; Hexanoyl-[acp]; 3-Oxooctanoyl-[acp]; trans-Oct-2-enoyl-[acp]; Octanoyl-[acp]; 3-Oxodecanoyl-[acp]; trans-Dec-2-enoyl-[acp]; Decanoyl-[acp]; 3-Oxododecanoyl-[acp]; (3R)-3-Hydroxydodecanoyl-[acyl-carrier protein]; trans-Dodec-2-enoyl-[acp]; 3-Oxotetradecanoyl-[acp]; trans-Tetradec-2-enoyl-[acp]; Tetradecanoyl-[acp]; 3-Oxohexadecanoyl-[acp]; trans-Hexadec-2-enoyl-[acp]; Hexadecanoyl-[acp]; Octanoic acid; Tetradecanoic acid; (9Z)-Hexadecenoic acid; 3-Oxostearoyl-[acp]; (3R)-3-Hydroxyoctadecanoyl-[acyl-carrier protein]; (2E)-Octadecenoyl-[acp]; Hexadecenoyl-[acyl-carrier protein]; Long-chain acyl-[acyl-carrier protein]; n-7 Unsaturated acyl-[acyl-carrier protein]

[Modules complete in this genome]
  beta-Oxidation, acyl-CoA synthesis (M00086)
  Fatty acid biosynthesis, elongation (M00083)

[Related pathways]
  Citrate cycle (TCA cycle); Fatty acid degradation; Mycolic acid biosynthesis; Glycerolipid metabolism; Glycerophospholipid metabolism; Pyruvate metabolism; Lipoic acid metabolism
